NbombycisCQ1 (maureencarey/paradigm): Selenoamino acid metabolism
Organism: an organism or community that the file does not name
3 reactions and 1 gene.
The model file names no subsystems; reactions are grouped by the subsystem or pathway that their identifiers have in BiGG, VMH, KEGG or MetaCyc, so a group may be only a fragment of its pathway.

reaction | equation | compartment | EC | gene rule | PMID
SELTORc: Selenite:ferredoxin oxidoreductase, cytosol | 6 Reduced ferredoxin + Selenite => 6 Oxidized ferredoxin + 3 H2O + 6 H+ + Selenide | cytoplasm | 1.8.7.1 | - | -
SELNPS: Selenophosphate synthase | ATP + H2O + Selenide => AMP + Phosphate + Selenophosphate | cytoplasm | 2.7.9.3 | NBO_4g0049 | -
SELNPS_cho: Selenophosphate synthase | ATP + H2O + Selenide => AMP + 2 H+ + Phosphate + Selenophosphate | cytoplasm | 2.7.9.3 | NBO_4g0049 | -